One subsystem of AGORA2 Salmonella enterica subsp enterica serovar Typhimurium str 4 74, a genome-scale metabolic model of Salmonella enterica subsp enterica serovar Typhimurium str 4 74, version 2.01: 22 reactions and 24 genes.

1. 2-oxodipate:lipoamide 2-oxidoreductase(decarboxylating and acceptor-succinylating)
   2-oxoadipate(2-) + CoA + NAD+ → CO2 + glutaryl-CoA(5-) + NADH  (cytosol)
   Genes: WP_000972957.1

2. Lysine biosynthesis AAA pathway 2/AcetylCoA to Lysine
   N2-Acetyl-L-aminoadipyl-delta-phosphate + NADPH → N2-Acetyl-L-aminoadipate semialdehyde + NADP+ + phosphate  (cytosol)
   Genes: WP_001289141.1 or WP_000799940.1 or AX02_RS22940
   MetaNetX MNXR22677

3. N2-(D-1-carboxylethyl)-L-lysine:NADP+ oxidoreductase (L-lysine-forming)
   H2O + Lysopine + NADP+ ⇌ H+ + L-lysine + NADPH + Pyruvate  (cytosol)
   Genes: AX02_RS05830 or WP_000412195.1

4. Lysine 2,3-aminomutase (EC 5.4.3.2)
   L-lysine ⇌ (3S)-3,6-Diaminohexanoate  (cytosol)
   Genes: AX02_RS02365
   MetaNetX MNXR3345

5. lysine decarboxylase, EC 4.1.1.18
   H+ + L-lysine → 1,5-Diaminopentane + CO2  (cytosol)
   Genes: (WP_000978690.1 or WP_001278579.1) or AX02_RS17660 or AX02_RS05015
   MetaNetX MNXR3346

6. Cadaverine aminotranferase
   1,5-Diaminopentane + 2-Oxoglutarate → L-glutamate + H2O + H+ + Piperideine  (cytosol)

7. 5-aminopentanoate:2-oxoglutarate aminotransferase, EC 2.6.1.48
   5-Aminopentanoate + 2-Oxoglutarate ⇌ L-glutamate + 5-Oxopentanoate  (cytosol)
   MetaNetX MNXR30727

8. succinyldiaminopimelate transaminase, EC 2.6.1.17
   2-Oxoglutarate + N-Succinyl-LL-2,6-diaminoheptanedioate ⇌ L-glutamate + N-Succinyl-2-L-amino-6-oxoheptanedioate  (cytosol)
   Genes: 909946.3.3708_8.peg
   MetaNetX MNXR32377

9. glutarate-semialdehyde:NAD+ oxidoreductase, EC 1.2.1.20
   H2O + NAD+ + 5-Oxopentanoate ⇌ Glutarate + 2 H+ + NADH  (cytosol)
   MetaNetX MNXR4009

10. glutaryl-CoA synthetase, EC 6.2.1.6
   ATP + CoA + Glutarate → ADP + glutaryl-CoA(5-) + phosphate  (cytosol)

11. Piperideine dehydrogenase, EC 1.5.1
   2 H2O + NAD+ + Piperideine → 5-Aminopentanoate + H+ + NADH  (cytosol)

12. Lysine racemase
   L-lysine ⇌ D-lysine  (cytosol)
   Genes: AX02_RS00540 or AX02_RS16725

13. D-2,6-Diaminohexanoic acid 5,6-aminomutase
   D-lysine ⇌ 2,5-Diaminohexanoate  (cytosol)
   Genes: WP_000045268.1

14. 4-hydroxy-tetrahydrodipicolinate synthase
   L-Aspartate 4-semialdehyde + Pyruvate ⇌ 4-hydroxy-tetrahydrodipicolinate + H2O + H+  (cytosol)
   Genes: 909946.3.2642.peg

15. 4-hydroxy-tetrahydrodipicolinate reductase
   4-hydroxy-tetrahydrodipicolinate + H+ + NADH ⇌ H2O + NAD+ + 2,3,4,5-Tetrahydrodipicolinate  (cytosol)
   Genes: 909946.3.69.peg

16. tetrahydrodipicolinate succinylase, EC 2.3.1.117
   H2O + Succinyl-CoA + 2,3,4,5-Tetrahydrodipicolinate → CoA + N-Succinyl-2-L-amino-6-oxoheptanedioate  (cytosol)
   Genes: 909946.3.233.peg
   MetaNetX MNXR5036

17. N-acetyl-L,L-diaminopimelate deacetylase, EC 3.5.1.47
   H2O + N6-Acetyl-LL-2,6-diaminoheptanedioate ⇌ LL-2,6-Diaminoheptanedioate + Acetate  (cytosol)
   Genes: 909946.3.4205_17.peg
   MetaNetX MNXR6536

18. diaminopimelate epimerase, EC 5.1.1.7
   LL-2,6-Diaminoheptanedioate ⇌ meso-2,6-Diaminoheptanedioate  (cytosol)
   Genes: WP_001160671.1 or AX02_RS00360
   MetaNetX MNXR1432

19. diaminopimelate decarboxylase, EC 4.1.1.20
   meso-2,6-Diaminoheptanedioate + H+ → CO2 + L-lysine  (cytosol)
   Genes: 909946.3.2343_21.peg
   MetaNetX MNXR1430

20. HMR 6975, EC 2.1.1.43
   S-Adenosyl-L-methionine + Peptidyl-L-lysine → Protein N6-Methyl-L-Lysine + S-Adenosyl-L-homocysteine  (cytosol)
   Genes: AX02_RS16145
   Rhea 51739; KEGG R03875

21. S-Adenosyl-L-Methionine:Cytochrome-C-L-Lysine N6-Methyltransferase, EC 2.1.1.43
   Protein N6-Methyl-L-Lysine + S-Adenosyl-L-methionine → Protein N6,N6-dimethyl-L-lysine + S-Adenosyl-L-homocysteine  (cytosol)
   Genes: AX02_RS16145
   Rhea 54199; KEGG R04866

22. succinyl-diaminopimelate desuccinylase, EC 3.5.1.18
   H2O + N-Succinyl-LL-2,6-diaminoheptanedioate → LL-2,6-Diaminoheptanedioate + Succinate  (cytosol)
   Genes: 909946.3.2636.peg
   MetaNetX MNXR4792

Genes: WP_000972957.1, 909946.3.69.peg, 909946.3.2642.peg, WP_001289141.1, WP_000799940.1, AX02_RS22940, AX02_RS05830, WP_000412195.1, WP_000045268.1, 909946.3.4205_17.peg, 909946.3.2343_21.peg, WP_001160671.1, AX02_RS00360, AX02_RS16145, AX02_RS02365, WP_000978690.1, WP_001278579.1, AX02_RS17660, AX02_RS05015, AX02_RS00540, AX02_RS16725, 909946.3.2636.peg, 909946.3.3708_8.peg, 909946.3.233.peg

Subsystem: Lysine metabolism